ST32116_grampos_2022gapclosed (jeremymchacon/comets_protocols): Citric Acid Cycle
Organism: an organism or community that the file does not name
13 reactions and 24 genes.
The model file names no subsystems; reactions are grouped by the subsystem or pathway that their identifiers have in BiGG, VMH, KEGG or MetaCyc, so a group may be only a fragment of its pathway.

- CoA + S Succinyldihydrolipoamide → Succinyl-CoA + Dihydrolipoamide in the cytosol. Oxoglutarate dehydrogenase (dihydrolipoamide S-succinyltransferase) (EC 2.3.1.61), encoded by ST2774271986.
- ATP + CoA + Succinate ⇌ ADP + Phosphate + Succinyl-CoA in the cytosol. Succinyl-CoA synthetase (ADP-forming) (EC 6.2.1.5), encoded by G_ST2774274176 and ST2774274177.
- FADH2 + Fumarate → FAD + Succinate in the cytosol. FRD (EC 1.3.5.1), encoded by ST2774274002.
- Fumarate + Menaquinol 8 → Menaquinone 8 + Succinate in the cytosol. Fumarate reductase, encoded by (G_ST2774274216 and ST2774274217 and ST2774274218 and ST2774274219) or (G_ST2774274217 and ST2774274218 and ST2774274219 and ST2774274447) or (G_ST2774274217 and ST2774274218 and ST2774274219 and ST2774274448).
- 2-Demethylmenaquinol 8 + Fumarate → 2-Demethylmenaquinone 8 + Succinate in the cytosol. Fumarate reductase (EC 1.3.99.1), encoded by (G_ST2774274216 and ST2774274217 and ST2774274218 and ST2774274219) or (G_ST2774274217 and ST2774274218 and ST2774274219 and ST2774274447) or (G_ST2774274217 and ST2774274218 and ST2774274219 and ST2774274448).
- Fumarate + H2O ⇌ L-Malate in the cytosol. Fumarase (EC 4.2.1.2), encoded by G_ST2774274402 or ST2774274409.
- L-Malate + NAD+ ⇌ H+ + NADH + Oxaloacetate in the cytosol. Malate dehydrogenase (EC 1.1.1.37), encoded by ST2774274186.
- Acetyl-CoA + H2O + Oxaloacetate → Citrate + CoA + H+ in the cytosol. Citrate synthase (EC 2.3.3.3), encoded by G_ST2774272459 or ST2774273842 or ST2774275108 or ST2774275109.
- Citrate ⇌ Isocitrate in the cytosol. Aconitase (EC 4.2.1.3), encoded by ST2774275227.
- Isocitrate + NADP+ ⇌ 2-Oxoglutarate + CO2 + NADPH in the cytosol. Isocitrate dehydrogenase (NADP) (EC 1.1.1.42), encoded by ST2774275746.
- 2-Oxoglutarate + H+ → CO2 + Succinic semialdehyde in the cytosol. 2 oxoglutarate decarboxylase (EC 4.1.1.71), encoded by ST2774274617.
- Citrate → Acetate + Oxaloacetate in the cytosol. Citrate lyase (EC 4.1.3.6), encoded by G_ST2774271832 or ST2774275533 or ST2774275615.
- FADH2 + Fumarate → FAD + Succinate in the cytosol. Succinate dehydrogenase (EC 1.3.5.1), encoded by (G_ST2774274216 and ST2774274217 and ST2774274218 and ST2774274219) or (G_ST2774274217 and ST2774274218 and ST2774274219 and ST2774274447) or (G_ST2774274217 and ST2774274218 and ST2774274219 and ST2774274448).